Fructose and mannose metabolism in Escherichia coli DEC11D
Subsystem of AGORA2 Escherichia coli DEC11D, a genome-scale metabolic model of Escherichia coli DEC11D, version 2.01. It holds 27 reactions and 46 genes.

reaction | equation | compartment | EC | gene rule | PMID
alpha-D-mannosyl-3-phosphoglycerate phosphohydrolase | 2-(alpha-D-Mannosyl)-3-phosphoglycerate + H2O ⇌ H+ + 2(alpha-D-Mannosyl)-D-glycerate + phosphate | cytosol | - | WP_000213425.1 | -
ATP:erythritol 4-phosphotransferase | ATP + Erythritol ⇌ ADP + D-Erythritol 4-phosphate | cytosol | - | WP_000136788.1 or BE97_RS02205 | -
L-fucose isomerase | L-fucose ⇌ L-fuculose | cytosol | 5.3.1.25 | WP_000724173.1 or BE97_RS08300 | -
L-fuculokinase | ATP + L-fuculose → ADP + L-Fuculose 1-phosphate + H+ | cytosol | 2.7.1.51 | (BE97_RS08295 or WP_000808376.1) or WP_001171691.1 | -
L-fuculose 1-phosphate aldolase | L-Fuculose 1-phosphate ⇌ Dihydroxyacetone phosphate + (S)-lactaldehyde | cytosol | 4.1.2.17 | BE97_RS08310 or BE97_RS06485 | -
D-Fructose 1-Phosphate D-Glyceraldehyde-3-Phosphate-Lyase | D-Fructose 1-phosphate ⇌ Dihydroxyacetone phosphate + D-Glyceraldehyde | cytosol | 4.1.2.13 | BE97_RS07620 | -
Rhamnulose-1-phosphate aldolase | L-Rhamnulose 1-phosphate ⇌ Dihydroxyacetone phosphate + (S)-lactaldehyde | cytosol | 4.1.2.19 | WP_001179764.1 or BE97_RS02535 | -
Triokinase | ATP + D-Glyceraldehyde → ADP + Glyceraldehyde 3-phosphate + H+ | cytosol | 2.7.1.28 | WP_001298991.1 or BE97_RS20170 | -
Fucokinase | ATP + L-fucose → ADP + L-Fucose 1-phosphate + H+ | cytosol | 2.7.1.52 | BE97_RS11370 or WP_000091263.1 | -
mannitol-1-phosphate 5-dehydrogenase | D-Mannitol 1-phosphate + NAD+ ⇌ D-Fructose 6-phosphate + H+ + NADH | cytosol | 1.1.1.17 | (BE97_RS04055 or WP_000645405.1 or WP_071525581.1) or (WP_000645405.1 or BE97_RS04055 or WP_071525581.1) | -
ADP:D-fructose-6-phosphate 1-phosphotransferase | ADP + D-Fructose 6-phosphate ⇌ AMP + D-Fructose 1,6-bisphosphate + H+ | cytosol | - | BE97_RS03315 or WP_000621656.1 or WP_001300603.1 | -
Mannose-6-Phosphate Isomerase | D-Mannose 6-phosphate ⇌ D-Fructose 6-phosphate | cytosol | 5.3.1.8 | BE97_RS12080 or BE97_RS14755 or WP_001170701.1 | -
sorbitol-6-phosphate dehydrogenase | NAD+ + D-Sorbitol 6-phosphate ⇌ D-Fructose 6-phosphate + H+ + NADH | cytosol | 1.1.1.140 | BE97_RS08810 or BE97_RS08810 | -
Mannose-1-Phosphate Guanylyltransferase (GDP) | GDP + H+ + D-Mannose 1-phosphate → GDP-alpha-D-mannose(2-) + phosphate | cytosol | 2.7.7.22 | BE97_RS12080 or BE97_RS12080 | -
GDP-D-Mannose Dehydratase | GDP-alpha-D-mannose(2-) → GDP-4-dehydro-6-deoxy-alpha-D-mannose(2-) + H2O | cytosol | 4.2.1.47 | BE97_RS12060 or WP_000048190.1 | -
GDP-L-Fucose Synthase | GDP-4-dehydro-6-deoxy-alpha-D-mannose(2-) + H+ + NADPH → GDP-L-fucose(2-) + NADP+ | cytosol | 1.1.1.271 | BE97_RS12065 | -
Alpha-galactosidase (EC 3.2.1.22) | H2O + mannotriose (beta-1,4) ⇌ D-Galactose + Melibiose | cytosol | 3.2.1.22 | BE97_RS01250 | -
mannitol 1 phosphatase | H2O + D-Mannitol 1-phosphate → D-Mannitol + phosphate | cytosol | - | BE97_RS17710 | -
mannitol:NAD+ 1-oxidoreductase | D-Mannitol + NAD+ ⇌ H+ + D-Mannose + NADH | cytosol | - | WP_000228389.1 | -
Hexokinase (D-Mannose:ATP) | ATP + D-Mannose → ADP + H+ + D-Mannose 6-phosphate | cytosol | 2.7.1.1, 2.7.1.7 | - | -
Phosphomannomutase | D-Mannose 1-phosphate ⇌ D-Mannose 6-phosphate | cytosol | 5.4.2.8 | BE97_RS12085 | -
L-rhamnose isomerase | L-Rhamnose ⇌ L-Rhamnulose | cytosol | 5.3.1.14 | (WP_001300077.1 or BE97_RS02530) or (WP_001300077.1 or BE97_RS02530) | -
rhamnulokinase | ATP + L-Rhamnulose → ADP + H+ + L-Rhamnulose 1-phosphate | cytosol | 2.7.1.5 | BE97_RS02525 or WP_000144076.1 | -
salicylaldehyde:NAD+ oxidoreductase | H2O + NAD+ + Salicylaldehyde ⇌ 2 H+ + NADH + Salicylic acid, o-Hydroxybenzoic acid | cytosol | - | WP_000799956.1 or BE97_RS04925 or WP_001289165.1 | -
xylose isomerase | D-glucose ⇌ D-Fructose | cytosol | 5.3.1.5 | (WP_001149593.1 or BE97_RS04215) or (BE97_RS01710 or WP_000790009.1) | -
Hexokinase (D-Fructose:ATP) | ATP + D-Fructose → ADP + D-Fructose 6-phosphate + H+ | cytosol | 2.7.1.1, 2.7.1.4 | - | -
Ketohexokinase | ATP + D-Fructose → ADP + D-Fructose 1-phosphate + H+ | cytosol | 2.7.1.3 | BE97_RS05650 | -

Genes: BE97_RS03315, WP_000621656.1, WP_001300603.1, WP_000213425.1, WP_000136788.1, BE97_RS02205, BE97_RS07620, WP_000724173.1, BE97_RS08300, BE97_RS08295, WP_000808376.1, WP_001171691.1, BE97_RS08310, BE97_RS06485, BE97_RS11370, WP_000091263.1, BE97_RS12065, BE97_RS12060, WP_000048190.1, BE97_RS05650, BE97_RS04055, WP_000645405.1, WP_071525581.1, BE97_RS12080, BE97_RS14755, WP_001170701.1, BE97_RS01250, WP_000228389.1, BE97_RS17710, BE97_RS12085, WP_001300077.1, BE97_RS02530, BE97_RS02525, WP_000144076.1, WP_001179764.1, BE97_RS02535, BE97_RS08810, WP_000799956.1, BE97_RS04925, WP_001289165.1, WP_001298991.1, BE97_RS20170, WP_001149593.1, BE97_RS04215, BE97_RS01710, WP_000790009.1